MUC-GLYCAN DEG in an organism or community that the file does not name
Subsystem of GCA_001729785.1 (dienerlab/2026_strain_course), a genome-scale metabolic model of an organism or community that the file does not name. It holds 53 reactions and 9 genes.

1. chitobiose N-acetylglucosaminohydrolase, EC 3.2.1.52
   H2O + Chitobiose -> 2 N-Acetyl-D-glucosamine  (cytosol)
   Genes: CP017183_1_1600

2. Galactosylglycerol galactohydrolase, EC 3.2.1.22
   H2O + Galactosylglycerol -> Glycerol + Galactose  (cytosol)
   Genes: CP017183_1_4237

3. 3-O-alpha-D-Galactosyl-1D-myo-inositol galactohydrolase, EC 3.2.1.22
   H2O + Galactinol -> Galactose + L-Inositol  (cytosol)
   Genes: CP017183_1_4237

4. Epimelibiose galactohydrolase, EC 3.2.1.22
   H2O + Epimelibiose -> Galactose + D-Mannose  (cytosol)
   Genes: CP017183_1_4237

5. glycosyl hydrolase family 35 protein, EC 3.2.1.23
   H2O + Lactose-6-phosphate -> Phosphate + LACT  (cytosol)
   Genes: CP017183_1_2147 or CP017183_1_3093 or CP017183_1_3372 or CP017183_1_3480 or CP017183_1_3540 or CP017183_1_48 or CP017183_1_979

6. Lactose galactohydrolase, EC 3.2.1.108
   H2O + LACT -> D-Glucose + Galactose  (cytosol)
   Genes: CP017183_1_2147 or CP017183_1_3093 or CP017183_1_3372 or CP017183_1_3480 or CP017183_1_3540 or CP017183_1_48 or CP017183_1_979

7. Lactose galactohydrolase, EC 3.2.1.108
   H2O + LACT -> Galactose + ALPHA-D-GLUCOSE  (cytosol)
   Genes: CP017183_1_2147 or CP017183_1_3093 or CP017183_1_3372 or CP017183_1_3480 or CP017183_1_3540 or CP017183_1_48 or CP017183_1_979

8. Melibiitol galactohydrolase, EC 3.2.1.22
   H2O + Melibiitol -> Galactose + Sorbitol  (cytosol)
   Genes: CP017183_1_4237

9. D-Galactosyl-D-galactosyl-D-glucosyl-N-acylsphingosine, EC 3.2.1.22
   H2O + D-Galactosyl-D-galactosyl-D-glucosyl-N-acylsphingosine -> Galactose + LacCer  (cytosol)
   Genes: CP017183_1_4237

10. beta-D-Galactosyl-1,4-beta-D-glucosylceramide galactohydrolase, EC 3.2.1.23
   H2O + LacCer -> beta D-Galactose + Glucocerebroside  (cytosol)
   Genes: CP017183_1_2147 or CP017183_1_3093 or CP017183_1_3372 or CP017183_1_3480 or CP017183_1_3540 or CP017183_1_48 or CP017183_1_979

11. beta-D-Galactosyl-1,4-beta-D-glucosylceramide galactohydrolase, EC 3.2.1.23
   H2O + LacCer -> Galactose + Glucocerebroside  (cytosol)
   Genes: CP017183_1_2147 or CP017183_1_3093 or CP017183_1_3372 or CP017183_1_3480 or CP017183_1_3540 or CP017183_1_48 or CP017183_1_979

12. R06099, EC 3.2.1.23
   H2O + LacCer -> Glucocerebroside + alpha-D-Galactose  (cytosol)
   Genes: CP017183_1_2147 or CP017183_1_3093 or CP017183_1_3372 or CP017183_1_3480 or CP017183_1_3540 or CP017183_1_48 or CP017183_1_979

13. a-galactosidase (stachyose), EC 3.2.1.22
   H2O + Stachyose -> Galactose + Melitose  (cytosol)
   Genes: CP017183_1_4237

14. Raffinose galactohydrolase, EC 3.2.1.22
   H2O + Melitose -> Sucrose + Galactose  (cytosol)
   Genes: CP017183_1_4237

15. Raffinose galactohydrolase, EC 3.2.1.22
   H2O + Melitose -> Sucrose + beta D-Galactose  (cytosol)
   Genes: CP017183_1_4237

16. Raffinose galactohydrolase, EC 3.2.1.22
   H2O + Melitose -> Sucrose + alpha-D-Galactose  (cytosol)
   Genes: CP017183_1_4237

17. alpha-galactosidase, putative / melibiase, putative / alpha-D-galactoside galactohydrolase, putative, EC 3.2.1.22
   H2O + Digalactosylceramide <-> Galactose + Cerebroside  (cytosol)
   Genes: CP017183_1_4237

18. alpha-galactosidase, putative / melibiase, putative / alpha-D-galactoside galactohydrolase, putative, EC 3.2.1.22
   H2O + DGDG <-> Galactose + MGDG  (cytosol)
   Genes: CP017183_1_4237

19. glycosyl hydrolase family 35 protein, EC 3.2.1.23
   H2O + GM1 <-> Galactose + GM2  (cytosol)
   Genes: CP017183_1_2147 or CP017183_1_3093 or CP017183_1_3372 or CP017183_1_3480 or CP017183_1_3540 or CP017183_1_48 or CP017183_1_979

20. N-Acetyl-D-galactosaminyl-(N-acetylneuraminyl)-D-galactosyl-D- glucosylceramide N-acetylhexosaminohydrolase, EC 3.2.1.52
   H2O + GM2 -> N-Acetyl-D-chondrosamine + GM3  (cytosol)
   Genes: CP017183_1_1600

21. N-Acetyl-D-galactosaminyl-(N-acetylneuraminyl)-D-galactosyl-D- glucosylceramide N-acetylhexosaminohydrolase, EC 3.2.1.52
   H2O + GM2 -> GM3 + N-Acetyl-beta-D-galactosamine  (cytosol)
   Genes: CP017183_1_1600

22. Trihexosylceramide N-acetylhexosaminohydrolase, EC 3.2.1.52
   H2O + Globoside -> N-Acetyl-D-chondrosamine + Trihexosylceramide  (cytosol)
   Genes: CP017183_1_1600

23. 3-Ketolactose galactohydrolase, EC 3.2.1.23
   H2O + 3-Ketolactose -> beta-D-Glucose + 3-Keto-beta-D-galactose  (cytosol)
   Genes: CP017183_1_2147 or CP017183_1_3093 or CP017183_1_3372 or CP017183_1_3480 or CP017183_1_3540 or CP017183_1_48 or CP017183_1_979

24. Gal-beta1->3GalNAc-beta1->4Gal-beta1->4Glc-beta1->1'Cer galactohydrolase, EC 3.2.1.23
   H2O + GA1 -> Galactose + GA2  (cytosol)
   Genes: CP017183_1_2147 or CP017183_1_3093 or CP017183_1_3372 or CP017183_1_3480 or CP017183_1_3540 or CP017183_1_48 or CP017183_1_979

25. beta-D-Galactosyl-1,4-beta-D-glucosylceramide N-acetylhexosaminohydrolase, EC 3.2.1.52
   H2O + GA2 -> LacCer + N-Acetyl-D-chondrosamine  (cytosol)
   Genes: CP017183_1_1600

26. beta-D-Galactosyl-1,4-beta-D-glucosylceramide N-acetylhexosaminohydrolase, EC 3.2.1.52
   H2O + GA2 -> LacCer + N-Acetyl-beta-D-galactosamine  (cytosol)
   Genes: CP017183_1_1600

27. rxn03838, EC 3.2.1.22
   H2O + Manninotriose -> Galactose + Melibiose  (cytosol)
   Genes: CP017183_1_4237

28. melibiose galactohydrolase, EC 3.2.1.22
   H2O + Melibiose -> D-Glucose + Galactose  (cytosol)
   Genes: CP017183_1_4237

29. alpha-D-galactosidase, EC 3.2.1.22
   H2O + Melibiose -> beta-D-Glucose + alpha-D-Galactose  (cytosol)
   Genes: CP017183_1_4237

30. melibiose galactohydrolase, EC 3.2.1.22
   H2O + Melibiose -> ALPHA-D-GLUCOSE + alpha-D-Galactose  (cytosol)
   Genes: CP017183_1_4237

31. Digalactosylceramide galactohydrolase, EC 3.2.1.22
   H2O + Digalactosylceramide -> Galactose + Cerebroside  (cytosol)
   Genes: CP017183_1_4237

32. Digalactosyl-diacylglycerol galactohydrolase, EC 3.2.1.22
   H2O + DGDG -> Galactose + MGDG  (cytosol)
   Genes: CP017183_1_4237

33. D-Galactosyl-N-acetyl-D-galactosaminyl-(N-acetylneuraminyl)-D- galactosyl-D-glucosylceramide galactohydrolase, EC 3.2.1.23
   H2O + GM1 -> Galactose + GM2  (cytosol)
   Genes: CP017183_1_2147 or CP017183_1_3093 or CP017183_1_3372 or CP017183_1_3480 or CP017183_1_3540 or CP017183_1_48 or CP017183_1_979

34. chitobiose N-acetylglucosaminohydrolase, EC 3.2.1.52
   H2O + Chitobiose -> 2 N-Acetyl-beta-D-glucosamine  (cytosol)
   Genes: CP017183_1_1600

35. Galactosylglycerol galactohydrolase, EC 3.2.1.22
   H2O + Galactosylglycerol -> Glycerol + beta D-Galactose  (cytosol)
   Genes: CP017183_1_4237

36. Galactosylglycerol galactohydrolase, EC 3.2.1.22
   H2O + Galactosylglycerol -> Glycerol + alpha-D-Galactose  (cytosol)
   Genes: CP017183_1_4237

37. 1-alpha-D-Galactosyl-myo-inositol galactohydrolase, EC 3.2.1.22
   H2O + Galactinol -> L-Inositol + beta D-Galactose  (cytosol)
   Genes: CP017183_1_4237

38. 1-alpha-D-Galactosyl-myo-inositol galactohydrolase, EC 3.2.1.22
   H2O + Galactinol -> L-Inositol + alpha-D-Galactose  (cytosol)
   Genes: CP017183_1_4237

39. Epimelibiose galactohydrolase, EC 3.2.1.22
   H2O + Epimelibiose -> alpha-D-Galactose + ALPHA-D-MANNOSE  (cytosol)
   Genes: CP017183_1_4237

40. Melibiitol galactohydrolase, EC 3.2.1.22
   H2O + Melibiitol -> Sorbitol + beta D-Galactose  (cytosol)
   Genes: CP017183_1_4237

41. Melibiitol galactohydrolase, EC 3.2.1.22
   H2O + Melibiitol -> Sorbitol + alpha-D-Galactose  (cytosol)
   Genes: CP017183_1_4237

42. R03634, EC 3.2.1.22
   H2O + Stachyose -> Melitose + beta D-Galactose  (cytosol)
   Genes: CP017183_1_4237

43. R03634, EC 3.2.1.22
   H2O + Stachyose -> Melitose + alpha-D-Galactose  (cytosol)
   Genes: CP017183_1_4237

44. Digalactosylceramide galactohydrolase, EC 3.2.1.22
   H2O + Digalactosylceramide -> beta D-Galactose + Cerebroside  (cytosol)
   Genes: CP017183_1_4237

45. Digalactosylceramide galactohydrolase, EC 3.2.1.22
   H2O + Digalactosylceramide -> Cerebroside + alpha-D-Galactose  (cytosol)
   Genes: CP017183_1_4237

46. Trihexosylceramide N-acetylhexosaminohydrolase, EC 3.2.1.52
   H2O + Globoside -> Trihexosylceramide + N-Acetyl-beta-D-galactosamine  (cytosol)
   Genes: CP017183_1_1600

47. Digalactosyl-diacylglycerol galactohydrolase, EC 3.2.1.22
   H2O + 2,3-Di-O-acyl-1-O-(6-O-alpha-D-galactosyl-beta-D-galactosyl)-D- glycerol -> beta D-Galactose + MGDG  (cytosol)
   Genes: CP017183_1_4237

48. Digalactosyl-diacylglycerol galactohydrolase, EC 3.2.1.22
   H2O + 2,3-Di-O-acyl-1-O-(6-O-alpha-D-galactosyl-beta-D-galactosyl)-D- glycerol -> MGDG + alpha-D-Galactose  (cytosol)
   Genes: CP017183_1_4237

49. D-Galactosyl-N-acetyl-D-galactosaminyl-(N-acetylneuraminyl)-D- galactosyl-D-glucosylceramide galactohydrolase, EC 3.2.1.23
   H2O + GM1 -> beta D-Galactose + GM2  (cytosol)
   Genes: CP017183_1_2147 or CP017183_1_3093 or CP017183_1_3372 or CP017183_1_3480 or CP017183_1_3540 or CP017183_1_48 or CP017183_1_979

50. D-Galactosyl-N-acetyl-D-galactosaminyl-(N-acetylneuraminyl)-D- galactosyl-D-glucosylceramide galactohydrolase, EC 3.2.1.23
   H2O + GM1 -> GM2 + alpha-D-Galactose  (cytosol)
   Genes: CP017183_1_2147 or CP017183_1_3093 or CP017183_1_3372 or CP017183_1_3480 or CP017183_1_3540 or CP017183_1_48 or CP017183_1_979

51. Gal-beta1->3GalNAc-beta1->4Gal-beta1->4Glc-beta1->1'Cer galactohydrolase, EC 3.2.1.23
   H2O + GA1 -> beta D-Galactose + GA2  (cytosol)
   Genes: CP017183_1_2147 or CP017183_1_3093 or CP017183_1_3372 or CP017183_1_3480 or CP017183_1_3540 or CP017183_1_48 or CP017183_1_979

52. Gal-beta1->3GalNAc-beta1->4Gal-beta1->4Glc-beta1->1'Cer galactohydrolase, EC 3.2.1.23
   H2O + GA1 -> GA2 + alpha-D-Galactose  (cytosol)
   Genes: CP017183_1_2147 or CP017183_1_3093 or CP017183_1_3372 or CP017183_1_3480 or CP017183_1_3540 or CP017183_1_48 or CP017183_1_979

53. R05549, EC 3.2.1.22
   H2O + Manninotriose -> Melibiose + alpha-D-Galactose  (cytosol)
   Genes: CP017183_1_4237